# Carbon metabolism - Methylotuvimicrobium buryatense
KEGG pathway mbur01200
Organism: Methylotuvimicrobium buryatense (Prokaryotes > Bacteria > other Gammaproteobacteria > Methylotuvimicrobium)
Derived from the reference map by orthology, which does not show that the pathway is active here.
Class: Pathway map

Carbon metabolism is the most basic aspect of life. This map presents an overall view of central carbon metabolism, where the number of carbons is shown for each compound denoted by a circle, excluding a cofactor (CoA, CoM, THF, or THMPT) that is replaced by an asterisk. The map contains carbon utilization pathways of glycolysis (map00010), pentose phosphate pathway (map00030), and citrate cycle (map00020), and six known carbon fixation pathways (map00710 and map00720) as well as some pathways of methane metabolism (map00680). The six carbon fixation pathways are: (1) reductive pentose phosphate cycle (Calvin cycle) in plants and cyanobacteria that perform oxygenic photosynthesis, (2) reductive citrate cycle in photosynthetic green sulfur bacteria and some chemolithoautotrophs, (3) 3-hydroxypropionate bi-cycle in photosynthetic green nonsulfur bacteria, two variants of 4-hydroxybutyrate pathways in Crenarchaeota called (4) hydroxypropionate-hydroxybutyrate cycle and (5) dicarboxylate-hydroxybutyrate cycle, and (6) reductive acetyl-CoA pathway in methanogenic bacteria.

## Pentose phosphate pathway (Pentose phosphate cycle) (module M00004, complete in this genome)
1. beta-D-Glucose 6-phosphate => D-Glucono-1,5-lactone 6-phosphate. beta-D-Glucose 6-phosphate + NADP+ <=> D-Glucono-1,5-lactone 6-phosphate + NADPH + H+ (R02736, EC 1.1.1.363, 1.1.1.49). Catalysed by glucose-6-phosphate 1-dehydrogenase: EQU24_21200, zwf (EQU24_22015). Alternatively: beta-D-Glucose 6-phosphate + NAD+ <=> D-Glucono-1,5-lactone 6-phosphate + NADH + H+ (R10907, EC 1.1.1.363). Catalysed by glucose-6-phosphate 1-dehydrogenase: EQU24_21200, zwf.
2. D-Glucono-1,5-lactone 6-phosphate => 6-Phospho-D-gluconate. D-Glucono-1,5-lactone 6-phosphate + H2O <=> 6-Phospho-D-gluconate (R02035, EC 3.1.1.31). Catalysed by 6-phosphogluconolactonase: pgl (EQU24_21270).
3. 6-Phospho-D-gluconate => D-Ribulose 5-phosphate. 6-Phospho-D-gluconate + NADP+ <=> D-Ribulose 5-phosphate + CO2 + NADPH + H+ (R01528, EC 1.1.1.44). Catalysed by 6-phosphogluconate dehydrogenase: gnd (EQU24_21195). Alternatively: 6-Phospho-D-gluconate + NAD+ <=> D-Ribulose 5-phosphate + CO2 + NADH + H+ (R10221, EC 1.1.1.343). Catalysed by 6-phosphogluconate dehydrogenase: gnd.
4. D-Ribulose 5-phosphate <=> D-Xylulose 5-phosphate (R01529, EC 5.1.3.1). Catalysed by ribulose-phosphate 3-epimerase: EQU24_21910.
5. From the product of step 3: D-Ribulose 5-phosphate <=> D-Ribose 5-phosphate. D-Ribose 5-phosphate <=> D-Ribulose 5-phosphate (R01056, EC 5.3.1.6). Catalysed by ribose 5-phosphate isomerase A: rpiA (EQU24_13265), rpiA (EQU24_18085).
6. D-Ribose 5-phosphate + D-Xylulose 5-phosphate <=> Sedoheptulose 7-phosphate + D-Glyceraldehyde 3-phosphate. Sedoheptulose 7-phosphate + D-Glyceraldehyde 3-phosphate <=> D-Ribose 5-phosphate + D-Xylulose 5-phosphate (R01641, EC 2.2.1.1). Catalysed by transketolase: tkt (EQU24_21555), tkt (EQU24_21570), tkt (EQU24_21585), tkt (EQU24_21600).
7. Sedoheptulose 7-phosphate + D-Glyceraldehyde 3-phosphate <=> D-Erythrose 4-phosphate + D-Fructose 6-phosphate (R08575, EC 2.2.1.2). Catalysed by transaldolase: EQU24_21545.
8. D-Erythrose 4-phosphate + D-Xylulose 5-phosphate <=> D-Fructose 6-phosphate + D-Glyceraldehyde 3-phosphate. D-Fructose 6-phosphate + D-Glyceraldehyde 3-phosphate <=> D-Erythrose 4-phosphate + D-Xylulose 5-phosphate (R01067, EC 2.2.1.1). Catalysed by transketolase: tkt.
9. D-Fructose 6-phosphate <=> alpha-D-Glucose 6-phosphate. alpha-D-Glucose 6-phosphate <=> D-Fructose 6-phosphate (R13199, EC 5.3.1.9). Catalysed by glucose-6-phosphate isomerase: EQU24_00585.
10. alpha-D-Glucose 6-phosphate <=> beta-D-Glucose 6-phosphate (R02739, EC 5.3.1.9). Catalysed by glucose-6-phosphate isomerase: EQU24_00585.

## Citrate cycle (TCA cycle, Krebs cycle) (module M00009, complete in this genome)
1. Acetyl-CoA + Oxaloacetate <=> Citrate. Citrate + CoA <=> Acetyl-CoA + H2O + Oxaloacetate (R00351, EC 2.3.3.1). Catalysed by citrate synthase: EQU24_06010, gltA (EQU24_06100).
2. Citrate => Isocitrate. Citrate <=> cis-Aconitate + H2O (R01325, EC 4.2.1.3). Catalysed by aconitate hydratase: acnA (EQU24_19870); aconitate hydratase 2 / 2-methylisocitrate dehydratase: acnB (EQU24_06015). Then: Isocitrate <=> cis-Aconitate + H2O (R01900, EC 4.2.1.3). Catalysed by aconitate hydratase: acnA; aconitate hydratase 2 / 2-methylisocitrate dehydratase: acnB. Alternatively: Citrate <=> Isocitrate (R01324, EC 4.2.1.3). Catalysed by aconitate hydratase: acnA; aconitate hydratase 2 / 2-methylisocitrate dehydratase: acnB.
3. Isocitrate => 2-Oxoglutarate. Isocitrate + NADP+ <=> Oxalosuccinate + NADPH + H+ (R01899, EC 1.1.1.42). Catalysed by isocitrate dehydrogenase: EQU24_21320. Then: Oxalosuccinate <=> 2-Oxoglutarate + CO2 (R00268, EC 1.1.1.42). Catalysed by isocitrate dehydrogenase: EQU24_21320. Alternatively: Isocitrate + NADP+ <=> 2-Oxoglutarate + CO2 + NADPH + H+ (R00267, EC 1.1.1.42). Catalysed by isocitrate dehydrogenase: EQU24_21320. Alternatively: Isocitrate + NAD+ <=> 2-Oxoglutarate + CO2 + NADH + H+ (R00709, EC 1.1.1.41). Catalysed by isocitrate dehydrogenase (NAD+): EQU24_06025.
4. 2-Oxoglutarate + Enzyme N6-(lipoyl)lysine => [Dihydrolipoyllysine-residue succinyltransferase] S-succinyldihydrolipoyllysine. 2-Oxoglutarate + Thiamin diphosphate <=> 3-Carboxy-1-hydroxypropyl-ThPP + CO2 (R00621, EC 1.2.4.2). Catalysed by 2-oxoglutarate dehydrogenase E1 component: EQU24_11655. Then: 3-Carboxy-1-hydroxypropyl-ThPP + Enzyme N6-(lipoyl)lysine <=> [Dihydrolipoyllysine-residue succinyltransferase] S-succinyldihydrolipoyllysine + Thiamin diphosphate (R03316, EC 1.2.4.2). Catalysed by 2-oxoglutarate dehydrogenase E1 component: EQU24_11655. Alternatively: 2-Oxoglutarate + Enzyme N6-(lipoyl)lysine <=> [Dihydrolipoyllysine-residue succinyltransferase] S-succinyldihydrolipoyllysine + CO2 (R01700, EC 1.2.4.2). Catalysed by 2-oxoglutarate dehydrogenase E1 component: EQU24_11655.
5. [Dihydrolipoyllysine-residue succinyltransferase] S-succinyldihydrolipoyllysine => Succinyl-CoA + Enzyme N6-(dihydrolipoyl)lysine. Succinyl-CoA + Enzyme N6-(dihydrolipoyl)lysine <=> CoA + [Dihydrolipoyllysine-residue succinyltransferase] S-succinyldihydrolipoyllysine (R02570, EC 2.3.1.61). Catalysed by 2-oxoglutarate dehydrogenase E2 component (dihydrolipoamide succinyltransferase): odhB (EQU24_11660).
6. Enzyme N6-(dihydrolipoyl)lysine => Enzyme N6-(lipoyl)lysine. Enzyme N6-(dihydrolipoyl)lysine + NAD+ <=> Enzyme N6-(lipoyl)lysine + NADH + H+ (R07618, EC 1.8.1.4). Catalysed by dihydrolipoyl dehydrogenase: lpdA (EQU24_06085), lpdA (EQU24_11665).
  Alternative to steps 4-5: 2-Oxoglutarate <=> Succinyl-CoA. 2 Reduced ferredoxin + Succinyl-CoA + CO2 + 2 H+ <=> 2 Oxidized ferredoxin + 2-Oxoglutarate + CoA (R01197, EC 1.2.7.11, 1.2.7.3). Catalysed by 2-oxoglutarate/2-oxoacid ferredoxin oxidoreductase subunit alpha: EQU24_20920; 2-oxoglutarate/2-oxoacid ferredoxin oxidoreductase subunit beta: EQU24_20925.
7. Succinyl-CoA <=> Succinate. ATP + Succinate + CoA <=> ADP + Orthophosphate + Succinyl-CoA (R00405, EC 6.2.1.5). Catalysed by succinyl-CoA synthetase alpha subunit: sucD (EQU24_04220); succinyl-CoA synthetase beta subunit: EQU24_04215.
8. Succinate <=> Fumarate. Quinone + Succinate <=> Hydroquinone + Fumarate (R02164, EC 1.3.5.1). Catalysed by succinate dehydrogenase flavoprotein subunit: EQU24_06975; succinate dehydrogenase iron-sulfur subunit: EQU24_06980; succinate dehydrogenase cytochrome b subunit: sdhC (EQU24_06965); succinate dehydrogenase membrane anchor subunit: sdhD (EQU24_06970).
9. Fumarate <=> (S)-Malate. (S)-Malate <=> Fumarate + H2O (R01082, EC 4.2.1.2). Catalysed by fumarate hydratase, class I: EQU24_08335; fumarate hydratase, class II: EQU24_01795.
10. (S)-Malate <=> Oxaloacetate. (S)-Malate + NAD+ <=> Oxaloacetate + NADH + H+ (R00342, EC 1.1.1.37). Catalysed by malate dehydrogenase: EQU24_04575.

## Glycolysis, core module involving three-carbon compounds (module M00002, complete in this genome)
1. Glycerone phosphate <=> D-Glyceraldehyde 3-phosphate. D-Glyceraldehyde 3-phosphate <=> Glycerone phosphate (R01015, EC 5.3.1.1). Catalysed by triosephosphate isomerase (TIM): EQU24_09515.
2. D-Glyceraldehyde 3-phosphate <=> 3-Phospho-D-glyceroyl phosphate. D-Glyceraldehyde 3-phosphate + Orthophosphate + NAD+ <=> 3-Phospho-D-glyceroyl phosphate + NADH + H+ (R01061, EC 1.2.1.12). Catalysed by glyceraldehyde 3-phosphate dehydrogenase (phosphorylating): gap (EQU24_15285), EQU24_19635.
3. 3-Phospho-D-glyceroyl phosphate <=> 3-Phospho-D-glycerate. ATP + 3-Phospho-D-glycerate <=> ADP + 3-Phospho-D-glyceroyl phosphate (R01512, EC 2.7.2.3). Catalysed by phosphoglycerate kinase: pgk (EQU24_18890).
4. 3-Phospho-D-glycerate <=> 2-Phospho-D-glycerate. 2-Phospho-D-glycerate <=> 3-Phospho-D-glycerate (R01518, EC 5.4.2.12). Catalysed by 2,3-bisphosphoglycerate-independent phosphoglycerate mutase: EQU24_09840.
5. 2-Phospho-D-glycerate <=> Phosphoenolpyruvate. 2-Phospho-D-glycerate <=> Phosphoenolpyruvate + H2O (R00658, EC 4.2.1.11). Catalysed by enolase 1/2/3: EQU24_13315.
6. Phosphoenolpyruvate => Pyruvate. ATP + Pyruvate <=> ADP + Phosphoenolpyruvate (R00200, EC 2.7.1.40). Catalysed by pyruvate kinase: EQU24_13675, pyk (EQU24_15290).

## Entner-Doudoroff pathway, glucose-6P => glyceraldehyde-3P + pyruvate (module M00008, complete in this genome)
1. beta-D-Glucose 6-phosphate => D-Glucono-1,5-lactone 6-phosphate. Reaction R02736 (EQU24_21200, zwf), as in step 1 of module M00004.
2. D-Glucono-1,5-lactone 6-phosphate => 6-Phospho-D-gluconate. Reaction R02035 (pgl), as in step 2 of module M00004.
3. 6-Phospho-D-gluconate => 2-Dehydro-3-deoxy-6-phospho-D-gluconate. 6-Phospho-D-gluconate <=> 2-Dehydro-3-deoxy-6-phospho-D-gluconate + H2O (R02036, EC 4.2.1.12). Catalysed by phosphogluconate dehydratase: EQU24_06110.
4. 2-Dehydro-3-deoxy-6-phospho-D-gluconate <=> D-Glyceraldehyde 3-phosphate + Pyruvate (R05605, EC 4.1.2.14). Catalysed by 2-dehydro-3-deoxyphosphogluconate aldolase / (4S)-4-hydroxy-2-oxoglutarate aldolase: eda (EQU24_06105).

## Glycine cleavage system (module M00621, complete in this genome)
1. Glycine + Lipoylprotein <=> [Protein]-S8-aminomethyldihydrolipoyllysine + CO2 (R03425, EC 1.4.4.2). Catalysed by glycine cleavage system P protein (glycine dehydrogenase): gcvP (EQU24_16745).
2. [Protein]-S8-aminomethyldihydrolipoyllysine + Tetrahydrofolate <=> Dihydrolipoylprotein + 5,10-Methylenetetrahydrofolate + Ammonia (R04125, EC 2.1.2.10). Catalysed by glycine cleavage system T protein (aminomethyltransferase): gcvT (EQU24_16740).
3. Dihydrolipoylprotein => Lipoylprotein. Dihydrolipoylprotein + NAD+ <=> Lipoylprotein + NADH + H+ (R03815, EC 1.8.1.4). Catalysed by dihydrolipoyl dehydrogenase: lpdA.
4. From the substrate of step 2: Glycine + Tetrahydrofolate => Ammonia + 5,10-Methylenetetrahydrofolate. Glycine + Tetrahydrofolate + NAD+ <=> 5,10-Methylenetetrahydrofolate + Ammonia + CO2 + NADH + H+ (R01221, EC 1.4.1.27). Catalysed by glycine cleavage system P protein (glycine dehydrogenase): gcvP; dihydrolipoyl dehydrogenase: lpdA; glycine cleavage system T protein (aminomethyltransferase): gcvT; glycine cleavage system H protein: gcvH (EQU24_09360).

## Serine biosynthesis, glycerate-3P => serine (module M00020, complete in this genome)
1. 3-Phospho-D-glycerate => 3-Phosphonooxypyruvate. 3-Phospho-D-glycerate + NAD+ <=> 3-Phosphonooxypyruvate + NADH + H+ (R01513, EC 1.1.1.95). Catalysed by D-3-phosphoglycerate dehydrogenase / 2-oxoglutarate reductase: EQU24_16655.
2. 3-Phosphonooxypyruvate => O-Phospho-L-serine. O-Phospho-L-serine + 2-Oxoglutarate <=> 3-Phosphonooxypyruvate + L-Glutamate (R04173, EC 2.6.1.52). Catalysed by phosphoserine aminotransferase: serC (EQU24_14395).
3. O-Phospho-L-serine => L-Serine. O-Phospho-L-serine + H2O <=> L-Serine + Orthophosphate (R00582, EC 3.1.3.3). Catalysed by phosphoserine phosphatase: EQU24_16650.

## Pentose phosphate pathway, archaea, fructose-6P => ribose-5P (module M00580, complete in this genome)
1. D-Fructose 6-phosphate <=> D-arabino-Hex-3-ulose 6-phosphate. D-arabino-Hex-3-ulose 6-phosphate <=> D-Fructose 6-phosphate (R05339, EC 5.3.1.27). Catalysed by 3-hexulose-6-phosphate synthase / 6-phospho-3-hexuloisomerase: hxlA (EQU24_11340).
2. D-arabino-Hex-3-ulose 6-phosphate <=> D-Ribulose 5-phosphate. D-Ribulose 5-phosphate + Formaldehyde <=> D-arabino-Hex-3-ulose 6-phosphate (R05338, EC 4.1.2.43). Catalysed by 3-hexulose-6-phosphate synthase / 6-phospho-3-hexuloisomerase: hxlA.
3. D-Ribulose 5-phosphate <=> D-Ribose 5-phosphate. Reaction R01056 (rpiA), as in step 5 of module M00004.

## Methane oxidation, methanotroph, methane => formaldehyde (module M00174, complete in this genome)
1. Methane => Methanol. Methane + Oxygen + NADH + H+ <=> Methanol + NAD+ + H2O (R01142, EC 1.14.13.25). Catalysed by methane monooxygenase component A alpha chain: EQU24_05885; methane monooxygenase component A beta chain: EQU24_05890; methane monooxygenase component A gamma chain: EQU24_05900; methane monooxygenase regulatory protein B: EQU24_05895; methane monooxygenase component C: EQU24_05910; methane monooxygenase component D: mmoD (EQU24_05905). Alternatively: Methane + Hydroquinone + Oxygen <=> Methanol + Quinone + H2O (R09518, EC 1.14.18.3). Catalysed by methane monooxygenase subunit A: EQU24_19305; methane/ammonia monooxygenase subunit B: EQU24_19300; methane/ammonia monooxygenase subunit C: EQU24_19310.
2. Methanol => Formaldehyde. Methanol + 2 Ferricytochrome cL <=> Formaldehyde + 2 Ferrocytochrome cL + 2 H+ (R01146, EC 1.1.2.7). Catalysed by methanol dehydrogenase (cytochrome c) subunit 1: EQU24_18145; methanol dehydrogenase (cytochrome c) subunit 2: EQU24_18130.

## Pyruvate oxidation, pyruvate => acetyl-CoA (module M00307, complete in this genome)
1. Pyruvate + Thiamin diphosphate => 2-(alpha-Hydroxyethyl)thiamine diphosphate. Pyruvate + Thiamin diphosphate <=> 2-(alpha-Hydroxyethyl)thiamine diphosphate + CO2 (R00014, EC 1.2.4.1). Catalysed by pyruvate dehydrogenase E1 component: aceE (EQU24_06095).
2. 2-(alpha-Hydroxyethyl)thiamine diphosphate + Enzyme N6-(lipoyl)lysine <=> [Dihydrolipoyllysine-residue acetyltransferase] S-acetyldihydrolipoyllysine + Thiamin diphosphate (R03270, EC 1.2.4.1). Catalysed by pyruvate dehydrogenase E1 component: aceE.
3. [Dihydrolipoyllysine-residue acetyltransferase] S-acetyldihydrolipoyllysine => Acetyl-CoA + Enzyme N6-(dihydrolipoyl)lysine. Acetyl-CoA + Enzyme N6-(dihydrolipoyl)lysine <=> CoA + [Dihydrolipoyllysine-residue acetyltransferase] S-acetyldihydrolipoyllysine (R02569, EC 2.3.1.12). Catalysed by pyruvate dehydrogenase E2 component (dihydrolipoyllysine-residue acetyltransferase): aceF (EQU24_06090).
  Alternative to steps 1-3: Pyruvate => Acetyl-CoA. Pyruvate + CoA + NAD+ <=> Acetyl-CoA + CO2 + NADH + H+ (R00209, EC 1.2.1.104). Catalysed by pyruvate dehydrogenase E1 component: aceE; dihydrolipoyl dehydrogenase: lpdA; pyruvate dehydrogenase E2 component (dihydrolipoyllysine-residue acetyltransferase): aceF. Alternatively: 2 Reduced ferredoxin + Acetyl-CoA + CO2 + 2 H+ <=> 2 Oxidized ferredoxin + Pyruvate + CoA (R01196, EC 1.2.7.1, 1.2.7.11). Catalysed by 2-oxoglutarate/2-oxoacid ferredoxin oxidoreductase subunit alpha: EQU24_20920; 2-oxoglutarate/2-oxoacid ferredoxin oxidoreductase subunit beta: EQU24_20925; pyruvate-ferredoxin/flavodoxin oxidoreductase: EQU24_19925. Alternatively: Pyruvate + CoA + Oxidized flavodoxin <=> Acetyl-CoA + CO2 + Reduced flavodoxin (R10866, EC 1.2.8.1). Catalysed by pyruvate-ferredoxin/flavodoxin oxidoreductase: EQU24_19925.
4. Enzyme N6-(dihydrolipoyl)lysine => Enzyme N6-(lipoyl)lysine. Reaction R07618 (lpdA), as in step 6 of module M00009.

## Cysteine biosynthesis, serine => cysteine (module M00021, complete in this genome)
1. L-Serine => O-Acetyl-L-serine. L-Serine + Acetyl-CoA <=> O-Acetyl-L-serine + CoA (R00586, EC 2.3.1.30). Catalysed by serine O-acetyltransferase: cysE (EQU24_14260), cysE (EQU24_17345).
2. O-Acetyl-L-serine + Hydrogen sulfide => L-Cysteine. O-Acetyl-L-serine + Hydrogen sulfide <=> L-Cysteine + Acetate (R00897, EC 2.5.1.47). Catalysed by cysteine synthase: cysK (EQU24_09260).

## Phosphate acetyltransferase-acetate kinase pathway, acetyl-CoA => acetate (module M00579, complete in this genome)
1. Acetyl-CoA <=> Acetyl phosphate. Acetyl-CoA + Orthophosphate <=> CoA + Acetyl phosphate (R00230, EC 2.3.1.8). Catalysed by phosphate acetyltransferase: EQU24_05835.
2. Acetyl phosphate <=> Acetate. ATP + Acetate <=> ADP + Acetyl phosphate (R00315, EC 2.7.2.1). Catalysed by acetate kinase: EQU24_07890.

## Reductive citrate cycle (Arnon-Buchanan cycle) (module M00173, partly present)
1. Acetyl-CoA <=> Pyruvate. Reaction R01196 (EQU24_20920, EQU24_20925, EQU24_19925), as in the alternative to steps 1-3 of module M00307. Alternatively: Reaction R10866 (EQU24_19925), as in the alternative to steps 1-3 of module M00307.
2. Pyruvate => Phosphoenolpyruvate. ATP + Pyruvate + H2O <=> AMP + Phosphoenolpyruvate + Orthophosphate (R00199, EC 2.7.9.2). Catalysed by pyruvate, water dikinase: EQU24_13800. Alternatively: ATP + Pyruvate + Orthophosphate <=> AMP + Phosphoenolpyruvate + Diphosphate (R00206, EC 2.7.9.1). Catalysed by pyruvate, orthophosphate dikinase: EQU24_06435.
3. Phosphoenolpyruvate => Oxaloacetate. Reaction R00345. No gene is listed for this step.
  Alternative to steps 2-3: Pyruvate => Oxaloacetate. ATP + Pyruvate + HCO3- <=> ADP + Orthophosphate + Oxaloacetate (R00344, EC 6.4.1.1). Catalysed by pyruvate carboxylase subunit A: EQU24_05850; pyruvate carboxylase subunit B: oadA (EQU24_05845).
4. Oxaloacetate <=> (S)-Malate. Reaction R00342 (EQU24_04575), as in step 10 of module M00009.
5. (S)-Malate <=> Fumarate. Reaction R01082 (EQU24_08335, EQU24_01795), as in step 9 of module M00009.
6. Fumarate <=> Succinate. Reaction R02164 (EQU24_06975, EQU24_06980, sdhC, sdhD), as in step 8 of module M00009.
7. Succinate <=> Succinyl-CoA. Reaction R00405 (sucD, EQU24_04215), as in step 7 of module M00009.
8. Succinyl-CoA <=> 2-Oxoglutarate. Reaction R01197 (EQU24_20920, EQU24_20925), as in the alternative to steps 4-5 of module M00009.
9. 2-Oxoglutarate <=> Isocitrate. Reaction R00267 (EQU24_21320), as in step 3 of module M00009.
10. Isocitrate => cis-Aconitate. Reaction R01900 (acnA, acnB), as in step 2 of module M00009.
11. cis-Aconitate => Citrate. Reaction R01325 (acnA, acnB), as in step 2 of module M00009.
12. Citrate => (3S)-Citryl-CoA. Reaction R01322. No gene is listed for this step.
13. (3S)-Citryl-CoA => Oxaloacetate + Acetyl-CoA. Reaction R00354. No gene is listed for this step.

## Reductive pentose phosphate cycle (Calvin cycle) (module M00165, partly present)
1. CO2 + D-Ribulose 1,5-bisphosphate => 3-Phospho-D-glycerate. Reaction R00024. No gene is listed for this step.
2. 3-Phospho-D-glycerate <=> 3-Phospho-D-glyceroyl phosphate. Reaction R01512 (pgk), as in step 3 of module M00002.
3. 3-Phospho-D-glyceroyl phosphate <=> D-Glyceraldehyde 3-phosphate. Reaction R01061 (gap, EQU24_19635), as in step 2 of module M00002.
4. D-Glyceraldehyde 3-phosphate <=> Glycerone phosphate. Reaction R01015 (EQU24_09515), as in step 1 of module M00002.
5. D-Glyceraldehyde 3-phosphate + Glycerone phosphate <=> D-Fructose 1,6-bisphosphate. D-Fructose 1,6-bisphosphate <=> Glycerone phosphate + D-Glyceraldehyde 3-phosphate (R01068, EC 4.1.2.13). Catalysed by fructose-bisphosphate aldolase, class II: EQU24_20690, fbaA (EQU24_21540).
6. D-Fructose 1,6-bisphosphate => D-Fructose 6-phosphate. D-Fructose 1,6-bisphosphate + H2O <=> D-Fructose 6-phosphate + Orthophosphate (R00762, EC 3.1.3.11). Catalysed by fructose-1,6-bisphosphatase I: EQU24_07860.
7. D-Fructose 6-phosphate + D-Glyceraldehyde 3-phosphate <=> D-Erythrose 4-phosphate + D-Xylulose 5-phosphate. Reaction R01067 (tkt), as in step 8 of module M00004.
8. D-Erythrose 4-phosphate + Glycerone phosphate => Sedoheptulose 1,7-bisphosphate. Sedoheptulose 1,7-bisphosphate <=> Glycerone phosphate + D-Erythrose 4-phosphate (R01829, EC 4.1.2.13). Catalysed by fructose-bisphosphate aldolase, class II: EQU24_20690, fbaA.
9. From the product of step 7: D-Erythrose 4-phosphate + D-Fructose 6-phosphate <=> Sedoheptulose 7-phosphate + D-Glyceraldehyde 3-phosphate. Reaction R08575 (EQU24_21545), as in step 7 of module M00004.
10. From the product of step 8: Sedoheptulose 1,7-bisphosphate => Sedoheptulose 7-phosphate. Reaction R01845. No gene is listed for this step.
11. Sedoheptulose 7-phosphate + D-Glyceraldehyde 3-phosphate <=> D-Ribose 5-phosphate + D-Xylulose 5-phosphate. Reaction R01641 (tkt), as in step 6 of module M00004.
12. D-Ribose 5-phosphate <=> D-Ribulose 5-phosphate. Reaction R01056 (rpiA), as in step 5 of module M00004.
13. From the product of step 11: D-Xylulose 5-phosphate <=> D-Ribulose 5-phosphate. Reaction R01529 (EQU24_21910), as in step 4 of module M00004.
14. D-Ribulose 5-phosphate => D-Ribulose 1,5-bisphosphate. Reaction R01523. No gene is listed for this step.

## Formaldehyde assimilation, serine pathway (module M00346, partly present)
1. Glycine => L-Serine. 5,10-Methylenetetrahydrofolate + Glycine + H2O <=> Tetrahydrofolate + L-Serine (R00945, EC 2.1.2.1). Catalysed by glycine hydroxymethyltransferase: EQU24_04560.
2. L-Serine => Hydroxypyruvate. L-Serine + Glyoxylate <=> Hydroxypyruvate + Glycine (R00588, EC 2.6.1.45). Catalysed by alanine-glyoxylate transaminase / serine-glyoxylate transaminase / serine-pyruvate transaminase: EQU24_04625.
3. Hydroxypyruvate => D-Glycerate. Reaction R01388. No gene is listed for this step.
4. D-Glycerate => 2-Phospho-D-glycerate. D-Glycerate + ATP <=> 2-Phospho-D-glycerate + ADP (R08572, EC 2.7.1.165). Catalysed by glycerate 2-kinase: EQU24_04565.
5. 2-Phospho-D-glycerate <=> Phosphoenolpyruvate. Reaction R00658 (EQU24_13315), as in step 5 of module M00002.
6. Phosphoenolpyruvate => Oxaloacetate. Reaction R00345. No gene is listed for this step.
7. Oxaloacetate <=> (S)-Malate. Reaction R00342 (EQU24_04575), as in step 10 of module M00009.
8. (S)-Malate => L-Malyl-CoA. ATP + (S)-Malate + CoA <=> ADP + Orthophosphate + L-Malyl-CoA (R01256, EC 6.2.1.9). Catalysed by malate-CoA ligase subunit alpha: sucD (EQU24_04640); malate-CoA ligase subunit beta: EQU24_04635.
9. L-Malyl-CoA <=> Glyoxylate. L-Malyl-CoA <=> Acetyl-CoA + Glyoxylate (R00473, EC 4.1.3.24). Catalysed by malyl-CoA/(S)-citramalyl-CoA lyase: EQU24_04630.
10. Glyoxylate => Glycine. Reaction R00588 (EQU24_04625), as in step 2 of module M00346.

## Photorespiration (module M00532, partly present)
1. D-Ribulose 1,5-bisphosphate => 2-Phosphoglycolate + 3-Phospho-D-glycerate. Reaction R03140. No gene is listed for this step.
2. 2-Phosphoglycolate => Glycolate. Reaction R01334. No gene is listed for this step.
3. Glycolate + Oxygen => Glyoxylate + Hydrogen peroxide. Reaction R00475. No gene is listed for this step.
4. Hydrogen peroxide => Oxygen. 2 Hydrogen peroxide <=> Oxygen + 2 H2O (R00009, EC 1.11.1.6). Catalysed by catalase: EQU24_14750.
5. From the product of step 3: Glyoxylate + L-Glutamate => 2-Oxoglutarate + Glycine. Glycine + 2-Oxoglutarate <=> Glyoxylate + L-Glutamate (R00372, EC 2.6.1.44). Catalysed by alanine-glyoxylate transaminase / serine-glyoxylate transaminase / serine-pyruvate transaminase: EQU24_04625.
  Alternative to step 5: Glyoxylate => Glycine. L-Alanine + Glyoxylate <=> Pyruvate + Glycine (R00369, EC 2.6.1.44). Catalysed by alanine-glyoxylate transaminase / serine-glyoxylate transaminase / serine-pyruvate transaminase: EQU24_04625.
6. Glycine => L-Serine. Reaction R00945 (EQU24_04560), as in step 1 of module M00346.
7. L-Serine + Glyoxylate => Hydroxypyruvate + Glycine. Reaction R00588 (EQU24_04625), as in step 2 of module M00346.
8. Hydroxypyruvate => D-Glycerate. Reaction R01388 or R01392. No gene is listed for this step.
9. D-Glycerate => 3-Phospho-D-glycerate. Reaction R01514. No gene is listed for this step.
10. From the product of step 7: Glycine => Ammonia. Reaction R01221 (gcvP, lpdA, gcvT, gcvH), as in step 4 of module M00621.

## Further reactions
  Acetyl-CoA => Malonyl-CoA. ATP + Acetyl-CoA + HCO3- <=> ADP + Orthophosphate + Malonyl-CoA (R00742, EC 6.4.1.2). Catalysed by acetyl-CoA carboxylase, biotin carboxylase subunit: accC (EQU24_12700); acetyl-CoA carboxylase carboxyl transferase subunit alpha: accA (EQU24_18205); acetyl-CoA carboxylase carboxyl transferase subunit beta: EQU24_13200; acetyl-CoA carboxylase biotin carboxyl carrier protein: EQU24_12695.
  Propanoyl-CoA <=> L-erythro-3-Methylmalyl-CoA. Propanoyl-CoA + Glyoxylate <=> L-erythro-3-Methylmalyl-CoA (R00934, EC 4.1.3.24). Catalysed by malyl-CoA/(S)-citramalyl-CoA lyase: EQU24_04630.
  (3S)-Citramalyl-CoA <=> Acetyl-CoA + Pyruvate (R00237, EC 4.1.3.25). Catalysed by malyl-CoA/(S)-citramalyl-CoA lyase: EQU24_04630.
  (S)-3-Hydroxybutanoyl-CoA <=> Acetoacetyl-CoA. (S)-3-Hydroxybutanoyl-CoA + NAD+ <=> Acetoacetyl-CoA + NADH + H+ (R01975, EC 1.1.1.35). Catalysed by 3-hydroxyacyl-CoA dehydrogenase: EQU24_19600.
  alpha-D-Glucose => alpha-D-Glucose 6-phosphate. ATP + alpha-D-Glucose <=> ADP + alpha-D-Glucose 6-phosphate (R01786, EC 2.7.1.2). Catalysed by glucokinase: glk (EQU24_03480).
  (S)-Malate <=> Pyruvate. (S)-Malate + NAD+ <=> Pyruvate + CO2 + NADH + H+ (R00214, EC 1.1.1.38). Catalysed by malate dehydrogenase (oxaloacetate-decarboxylating): EQU24_04695.
  CO2 <=> Formylmethanofuran. Formylmethanofuran + 2 Oxidized ferredoxin + H2O <=> Methanofuran + 2 Reduced ferredoxin + CO2 + 2 H+ (R03015, EC 1.2.7.12). Catalysed by formylmethanofuran dehydrogenase subunit A: EQU24_08920, EQU24_16910; formylmethanofuran dehydrogenase subunit B: EQU24_08915; formylmethanofuran dehydrogenase subunit C: EQU24_08950.
  Formylmethanofuran => 5-Formyl-5,6,7,8-tetrahydromethanopterin. Formylmethanofuran + 5,6,7,8-Tetrahydromethanopterin <=> Methanofuran + 5-Formyl-5,6,7,8-tetrahydromethanopterin (R03390, EC 2.3.1.101). Catalysed by formylmethanofuran--tetrahydromethanopterin N-formyltransferase: fhcD (EQU24_08945).
  5-Formyl-5,6,7,8-tetrahydromethanopterin <=> 5,10-Methenyltetrahydromethanopterin. 5,10-Methenyltetrahydromethanopterin + H2O <=> 5-Formyl-5,6,7,8-tetrahydromethanopterin + H+ (R03464, EC 3.5.4.27). Catalysed by methenyltetrahydromethanopterin cyclohydrolase: EQU24_09125.
  Acetate => Acetyl-CoA. ATP + Acetate + CoA <=> AMP + Diphosphate + Acetyl-CoA (R00235, EC 6.2.1.1). Catalysed by acetyl-CoA synthetase: acs (EQU24_07820).
  CO2 <=> CO. CO + H2O + 2 Oxidized ferredoxin <=> CO2 + 2 Reduced ferredoxin + 2 H+ (R07157, EC 1.2.7.4). Catalysed by anaerobic carbon-monoxide dehydrogenase iron sulfur subunit: EQU24_17605.
  Formate + Tetrahydrofolate => 10-Formyltetrahydrofolate. Tetrahydrofolate + Formate + ATP <=> ADP + Orthophosphate + 10-Formyltetrahydrofolate (R00943, EC 6.3.4.3). Catalysed by formate--tetrahydrofolate ligase: EQU24_04555.
  10-Formyltetrahydrofolate => 5,10-Methenyltetrahydrofolate. 5,10-Methenyltetrahydrofolate + H2O <=> 10-Formyltetrahydrofolate + H+ (R01655, EC 3.5.4.9). Catalysed by methylenetetrahydrofolate dehydrogenase (NADP+) / methenyltetrahydrofolate cyclohydrolase: folD (EQU24_06365); methenyltetrahydrofolate cyclohydrolase: EQU24_18560.
  5,10-Methenyltetrahydrofolate => 5,10-Methylenetetrahydrofolate. 5,10-Methylenetetrahydrofolate + NADP+ <=> 5,10-Methenyltetrahydrofolate + NADPH (R01220, EC 1.5.1.5). Catalysed by methylenetetrahydrofolate dehydrogenase (NADP+) / methenyltetrahydrofolate cyclohydrolase: folD.
  5,10-Methylenetetrahydrofolate => 5-Methyltetrahydrofolate. 5-Methyltetrahydrofolate + NAD+ <=> 5,10-Methylenetetrahydrofolate + NADH + H+ (R07168, EC 1.5.1.54). Catalysed by methylenetetrahydrofolate reductase (NADH): metF (EQU24_00540).
  Trimethylamine => 2-(Methylthio)ethanesulfonate. Trimethylamine + Coenzyme M <=> 2-(Methylthio)ethanesulfonate + Dimethylamine (R09124, EC 2.1.1.247, 2.1.1.250). Catalysed by trimethylamine corrinoid protein: EQU24_13405.
  D-Ribose 5-phosphate <=> 5-Phospho-alpha-D-ribose 1-diphosphate. ATP + D-Ribose 5-phosphate <=> AMP + 5-Phospho-alpha-D-ribose 1-diphosphate (R01049, EC 2.7.6.1). Catalysed by ribose-phosphate pyrophosphokinase: EQU24_03775, prs (EQU24_04805).
  (Z)-But-2-ene-1,2,3-tricarboxylate <=> (2S,3R)-3-Hydroxybutane-1,2,3-tricarboxylate. (2S,3R)-3-Hydroxybutane-1,2,3-tricarboxylate <=> (Z)-But-2-ene-1,2,3-tricarboxylate + H2O (R04425, EC 4.2.1.99). Catalysed by aconitate hydratase 2 / 2-methylisocitrate dehydratase: acnB; aconitate hydratase A / 2-methylisocitrate dehydratase: acnA.
  D-Glyceraldehyde => D-Glycerate. D-Glyceraldehyde + H2O + Oxidized ferredoxin <=> D-Glycerate + H+ + Reduced ferredoxin (R08571, EC 1.2.7.5). Catalysed by aldehyde:ferredoxin oxidoreductase: EQU24_17600.
  2-Oxoglutarate => Succinyl-CoA. 2-Oxoglutarate + CoA + NAD+ <=> Succinyl-CoA + CO2 + NADH + H+ (R08549, EC 1.2.1.105). Catalysed by 2-oxoglutarate dehydrogenase E1 component: EQU24_11655; dihydrolipoyl dehydrogenase: lpdA; 2-oxoglutarate dehydrogenase E2 component (dihydrolipoamide succinyltransferase): odhB.
  alpha-D-Glucose 6-phosphate <=> beta-D-Fructose 6-phosphate (R02740, EC 5.3.1.9). Catalysed by glucose-6-phosphate isomerase: EQU24_00585.
  L-Serine => Ammonia + Pyruvate. L-Serine <=> Pyruvate + Ammonia (R00220, EC 4.3.1.17, 4.3.1.19). Catalysed by L-serine dehydratase: EQU24_13000; threonine dehydratase: ilvA (EQU24_18080).
  Formylmethanofuran => Formate. Formylmethanofuran + H2O <=> Formate + Methanofuran (R08060, EC 1.2.7.12). Catalysed by formylmethanofuran dehydrogenase subunit A: EQU24_08920, EQU24_16910; formylmethanofuran dehydrogenase subunit B: EQU24_08915; formylmethanofuran dehydrogenase subunit C: EQU24_08950.
  Formate => CO2. Formate + NAD+ <=> H+ + CO2 + NADH (R00519, EC 1.17.1.9). Catalysed by formate dehydrogenase major subunit: EQU24_01465, EQU24_11515; formate dehydrogenase iron-sulfur subunit: EQU24_01470; formate dehydrogenase subunit delta: EQU24_01455; formate dehydrogenase subunit gamma: EQU24_01475; formate dehydrogenase beta subunit: EQU24_11510.
  5,10-Methylenetetrahydromethanopterin => 5,10-Methenyltetrahydromethanopterin. 5,10-Methylenetetrahydromethanopterin + NADP+ <=> 5,10-Methenyltetrahydromethanopterin + NADPH (R08059, EC 1.5.1.-). Catalysed by methylene-tetrahydromethanopterin dehydrogenase: EQU24_06155, EQU24_06160.
  D-Gluconic acid => 6-Phospho-D-gluconate. ATP + D-Gluconic acid <=> ADP + 6-Phospho-D-gluconate (R01737, EC 2.7.1.12). Catalysed by gluconokinase: EQU24_13530.
  Formaldehyde => 5,10-Methylenetetrahydromethanopterin. 5,6,7,8-Tetrahydromethanopterin + Formaldehyde <=> 5,10-Methylenetetrahydromethanopterin + H2O (R08058, EC 4.2.1.147). Catalysed by 5,6,7,8-tetrahydromethanopterin hydro-lyase: fae (EQU24_09110), fae (EQU24_10305), fae (EQU24_13345), fae (EQU24_14320).
  Formamide => Formate + Ammonia. Formamide + H2O <=> Formate + Ammonia (R00524, EC 3.5.1.49). Catalysed by formamidase: EQU24_08475.
  Links beta-D-Glucose and D-Glucono-1,5-lactone. beta-D-Glucose + NAD+ <=> D-Glucono-1,5-lactone + NADH + H+ (R01520, EC 1.1.1.47). Catalysed by glucose 1-dehydrogenase: EQU24_13490.
  Links beta-D-Glucose and D-Glucono-1,5-lactone. beta-D-Glucose + NADP+ <=> D-Glucono-1,5-lactone + NADPH + H+ (R01521, EC 1.1.1.47). Catalysed by glucose 1-dehydrogenase: EQU24_13490.

## Modules complete in this genome
  Serine biosynthesis, glycerate-3P => serine (M00020)
  Cysteine biosynthesis, serine => cysteine (M00021)
  Citrate cycle, first carbon oxidation, oxaloacetate => 2-oxoglutarate (M00010)
  Citrate cycle, second carbon oxidation, 2-oxoglutarate => oxaloacetate (M00011)
  Glycolysis, core module involving three-carbon compounds (M00002)
  Pentose phosphate pathway (Pentose phosphate cycle) (M00004)
  PRPP biosynthesis, ribose-5P => PRPP (M00005)
  Pentose phosphate pathway, oxidative phase, glucose-6P => ribulose-5P (M00006)
  Pentose phosphate pathway, non-oxidative phase, fructose-6P => ribose-5P (M00007)
  Entner-Doudoroff pathway, glucose-6P => glyceraldehyde-3P + pyruvate (M00008)
  Citrate cycle (TCA cycle, Krebs cycle) (M00009)
  Glycine cleavage system (M00621)
  Phosphate acetyltransferase-acetate kinase pathway, acetyl-CoA => acetate (M00579)
  Pentose phosphate pathway, archaea, fructose-6P => ribose-5P (M00580)
  Methane oxidation, methanotroph, methane => formaldehyde (M00174)
  Pyruvate oxidation, pyruvate => acetyl-CoA (M00307)
